Lactobacillus pobuzihii strain NBRC 103219 (Tjmoutinho/Lactobacillus): Anthocyanin biosynthesis
Organism: Ligilactobacillus pobuzihii
6 reactions and 1 gene.
The model file names no subsystems; reactions are grouped by the subsystem or pathway that their identifiers have in BiGG, VMH, KEGG or MetaCyc, so a group may be only a fragment of its pathway.

reaction | equation | compartment | EC | gene rule | PMID
rxn07670_c: hydroxycinnamoyl-CoA:anthocyanidin 3,5-diglucoside 5-O-glucoside-6'''-O-hydroxycinnamoyltransferase | 4-Coumaroyl-CoA + Pelargonin <=> CoA + Pelargonidin 3-O-beta-D-glucoside 5-O-(6-coumaroyl-beta-D-glucoside) | cytosol | 2.3.1.153 | 449659_._4_._peg_._463 | -
rxn07721_c: hydroxycinnamoyl-CoA:anthocyanidin 3,5-diglucoside 5-O-glucoside-6'''-O-hydroxycinnamoyltransferase | Caffeoyl-CoA + Cyanin <=> CoA + Cyanidin 3-glucoside 5-caffeoylglucoside | cytosol | 2.3.1.153 | 449659_._4_._peg_._463 | -
rxn07734_c: hydroxycinnamoyl-CoA:anthocyanidin 3,5-diglucoside 5-O-glucoside-6'''-O-hydroxycinnamoyltransferase | Caffeoyl-CoA + Delphin <=> CoA + Delphinidin 3-glucoside 5-caffoyl-glucoside | cytosol | 2.3.1.153 | 449659_._4_._peg_._463 | -
rxn07673_c: hydroxycinnamoyl-CoA:anthocyanidin 3,5-diglucoside 5-O-glucoside-6'''-O-hydroxycinnamoyltransferase | 4-Coumaroyl-CoA + Delphin <=> CoA + Delphinidin 3-O-beta-D-glucoside 5-O-(6-coumaroyl-beta-D-glucoside) | cytosol | 2.3.1.153 | 449659_._4_._peg_._463 | -
rxn07720_c: hydroxycinnamoyl-CoA:anthocyanidin 3,5-diglucoside 5-O-glucoside-6'''-O-hydroxycinnamoyltransferase | Caffeoyl-CoA + Pelargonin <=> CoA + Pelargonidin 3-glucoside 5-caffeoylglucoside | cytosol | 2.3.1.153 | 449659_._4_._peg_._463 | -
rxn07672_c: hydroxycinnamoyl-CoA:anthocyanidin 3,5-diglucoside 5-O-glucoside-6'''-O-hydroxycinnamoyltransferase | 4-Coumaroyl-CoA + Cyanin <=> CoA + Cyanidin 3-O-beta-D-glucoside 5-O-(6-coumaroyl-beta-D-glucoside) | cytosol | 2.3.1.153 | 449659_._4_._peg_._463 | -